A KEGG organism pathway
Organism: Xylanimonas protaetiae (Prokaryotes > Bacteria > Actinomycetota > Xylanimonas)
Derived from the reference map by orthology, which does not show that the pathway is active here.

## Reaction sequence 1
(1) D-Fructose 6-phosphate => D-Glucosamine 6-phosphate. L-Glutamine + D-Fructose 6-phosphate <=> L-Glutamate + D-Glucosamine 6-phosphate (R00768, EC 2.6.1.16). Catalysed by glutamine---fructose-6-phosphate transaminase (isomerizing): glmS (ET471_08770).
(2) D-Glucosamine 6-phosphate => alpha-D-Glucosamine 1-phosphate. alpha-D-Glucosamine 1-phosphate <=> D-Glucosamine 6-phosphate (R02060, EC 5.4.2.10). Catalysed by phosphoglucosamine mutase: ET471_08745.
(3) alpha-D-Glucosamine 1-phosphate => N-Acetyl-alpha-D-glucosamine 1-phosphate. Acetyl-CoA + alpha-D-Glucosamine 1-phosphate <=> CoA + N-Acetyl-alpha-D-glucosamine 1-phosphate (R05332, EC 2.3.1.157). Catalysed by bifunctional UDP-N-acetylglucosamine pyrophosphorylase / glucosamine-1-phosphate N-acetyltransferase: glmU (ET471_02410).
(4) N-Acetyl-alpha-D-glucosamine 1-phosphate => UDP-N-acetyl-alpha-D-glucosamine. UTP + N-Acetyl-alpha-D-glucosamine 1-phosphate <=> Diphosphate + UDP-N-acetyl-alpha-D-glucosamine (R00416, EC 2.7.7.23). Catalysed by bifunctional UDP-N-acetylglucosamine pyrophosphorylase / glucosamine-1-phosphate N-acetyltransferase: glmU.
(5) UDP-N-acetyl-alpha-D-glucosamine => UDP-N-acetyl-3-(1-carboxyvinyl)-D-glucosamine. Phosphoenolpyruvate + UDP-N-acetyl-alpha-D-glucosamine <=> UDP-N-acetyl-3-(1-carboxyvinyl)-D-glucosamine + Orthophosphate (R00660, EC 2.5.1.7). Catalysed by UDP-N-acetylglucosamine 1-carboxyvinyltransferase: murA (ET471_17370).
(6) UDP-N-acetyl-3-(1-carboxyvinyl)-D-glucosamine => UDP-N-acetylmuramate. UDP-N-acetylmuramate + NAD+ <=> UDP-N-acetyl-3-(1-carboxyvinyl)-D-glucosamine + NADH + H+ (R03191, EC 1.3.1.98). Catalysed by UDP-N-acetylmuramate dehydrogenase: ET471_08440. Alternatively: UDP-N-acetylmuramate + NADP+ <=> UDP-N-acetyl-3-(1-carboxyvinyl)-D-glucosamine + NADPH + H+ (R03192, EC 1.3.1.98). Catalysed by UDP-N-acetylmuramate dehydrogenase: ET471_08440.

## Reaction sequence 2
(1) alpha-D-Glucose => alpha-D-Glucose 6-phosphate. ATP + alpha-D-Glucose <=> ADP + alpha-D-Glucose 6-phosphate (R01786, EC 2.7.1.2). Catalysed by glucokinase: ET471_10505, ET471_15785, ET471_17765. Alternatively: Polyphosphate + alpha-D-Glucose <=> Polyphosphate + alpha-D-Glucose 6-phosphate (R02189, EC 2.7.1.63). Catalysed by polyphosphate glucokinase: ET471_08715, ET471_16000.
(2) alpha-D-Glucose 6-phosphate => D-Glucose 1-phosphate. D-Glucose 1-phosphate <=> alpha-D-Glucose 6-phosphate (R00959, EC 5.4.2.2). Catalysed by phosphoglucomutase: ET471_06210.
(3) D-Glucose 1-phosphate => UDP-glucose. UTP + D-Glucose 1-phosphate <=> Diphosphate + UDP-glucose (R00289, EC 2.7.7.9). Catalysed by UTP--glucose-1-phosphate uridylyltransferase: ET471_14025.

## Reaction sequence 3
(1) D-Glucose 1-phosphate => dTDP-glucose. dTTP + D-Glucose 1-phosphate <=> Diphosphate + dTDP-glucose (R02328, EC 2.7.7.24). Catalysed by glucose-1-phosphate thymidylyltransferase: rfbA (ET471_01565).
(2) dTDP-glucose => dTDP-4-oxo-6-deoxy-D-glucose. dTDP-glucose <=> dTDP-4-oxo-6-deoxy-D-glucose + H2O (R06513, EC 4.2.1.46). Catalysed by dTDP-glucose 4,6-dehydratase: rfbB (ET471_01780), ET471_14895.
(3) dTDP-4-oxo-6-deoxy-D-glucose <=> dTDP-4-dehydro-beta-L-rhamnose (R06514, EC 5.1.3.13). Catalysed by dTDP-4-dehydrorhamnose 3,5-epimerase: ET471_01575, ET471_02325.
(4) dTDP-4-dehydro-beta-L-rhamnose => dTDP-L-rhamnose. dTDP-L-rhamnose + NADP+ <=> dTDP-4-dehydro-beta-L-rhamnose + NADPH + H+ (R02777, EC 1.1.1.133). Catalysed by dTDP-4-dehydrorhamnose reductase: rfbD (ET471_01570).

## Reaction sequence 4 (genes listed for only part of it)
(1) Sedoheptulose 7-phosphate <=> D-glycero-beta-D-manno-Heptose 7-phosphate (R05645, EC 5.3.1.28). Catalysed by D-sedoheptulose 7-phosphate isomerase: ET471_14915, ET471_17770.
(2) D-glycero-beta-D-manno-Heptose 7-phosphate => D-glycero-beta-D-manno-Heptose 1,7-bisphosphate. ATP + D-glycero-beta-D-manno-Heptose 7-phosphate <=> ADP + D-glycero-beta-D-manno-Heptose 1,7-bisphosphate (R05646, EC 2.7.1.167). Catalysed by D-beta-D-heptose 7-phosphate kinase / D-beta-D-heptose 1-phosphate adenosyltransferase: ET471_14910.
(3) D-glycero-beta-D-manno-Heptose 1,7-bisphosphate => D-glycero-beta-D-manno-Heptose 1-phosphate. Reaction R05647. No gene is listed for this step.
(4) D-glycero-beta-D-manno-Heptose 1-phosphate => ADP-D-glycero-beta-D-manno-heptose. ATP + D-glycero-beta-D-manno-Heptose 1-phosphate <=> Diphosphate + ADP-D-glycero-beta-D-manno-heptose (R05644, EC 2.7.7.70). Catalysed by D-beta-D-heptose 7-phosphate kinase / D-beta-D-heptose 1-phosphate adenosyltransferase: ET471_14910.
(5) ADP-D-glycero-beta-D-manno-heptose => ADP-L-glycero-beta-D-manno-heptose. Reaction R05176. No gene is listed for this step.

## Reaction sequence 5 (genes listed for only part of it)
(1) D-Fructose 6-phosphate <=> D-Mannose 6-phosphate. Reaction R00772. No gene is listed for this step.
(2) D-Mannose 6-phosphate <=> D-Mannose 1-phosphate (R01818, EC 5.4.2.8). Catalysed by phosphomannomutase: ET471_01495, ET471_10185.
(3) D-Mannose 1-phosphate => GDP-mannose. GTP + D-Mannose 1-phosphate <=> Diphosphate + GDP-mannose (R00885, EC 2.7.7.13). Catalysed by mannose-1-phosphate guanylyltransferase: ET471_01580.
(4) GDP-mannose => GDP-4-dehydro-6-deoxy-D-mannose. GDP-mannose <=> GDP-4-dehydro-6-deoxy-D-mannose + H2O (R00888, EC 4.2.1.47). Catalysed by GDPmannose 4,6-dehydratase: ET471_02420, ET471_02425.
(5) GDP-4-dehydro-6-deoxy-D-mannose => GDP-4-amino-4,6-dideoxy-alpha-D-mannose. Reaction R10460. No gene is listed for this step.

## Further reactions
D-Glucose 1-phosphate => CDP-glucose. CTP + D-Glucose 1-phosphate <=> Diphosphate + CDP-glucose (R00956, EC 2.7.7.33). Catalysed by glucose-1-phosphate cytidylyltransferase: ET471_02315.
UDP-2-acetamido-3-amino-2,3-dideoxy-alpha-D-glucuronate => UDP-2,3-diacetamido-2,3-dideoxy-alpha-D-glucuronate. Acetyl-CoA + UDP-2-acetamido-3-amino-2,3-dideoxy-alpha-D-glucuronate <=> CoA + UDP-2,3-diacetamido-2,3-dideoxy-alpha-D-glucuronate (R10100, EC 2.3.1.201). Catalysed by UDP-2-acetamido-3-amino-2,3-dideoxy-glucuronate N-acetyltransferase: ET471_01755.
Sedoheptulose 7-phosphate <=> D-glycero-alpha-D-manno-Heptose 7-phosphate (R09769, EC 5.3.1.28). Catalysed by D-sedoheptulose 7-phosphate isomerase: ET471_14915, ET471_17770.
UDP-glucose => UDP-glucuronate. UDP-glucose + H2O + 2 NAD+ <=> UDP-glucuronate + 2 NADH + 2 H+ (R00286, EC 1.1.1.22). Catalysed by UDPglucose 6-dehydrogenase: ET471_02995.
alpha-D-Galactose => alpha-D-Galactose 1-phosphate. ATP + alpha-D-Galactose <=> ADP + alpha-D-Galactose 1-phosphate (R01092, EC 2.7.1.6). Catalysed by galactokinase: galK (ET471_09245), ET471_12500.
UDP-N-acetyl-alpha-D-glucosamine <=> UDP-N-acetyl-D-mannosamine (R00420, EC 5.1.3.14). Catalysed by UDP-N-acetylglucosamine 2-epimerase (non-hydrolysing): ET471_01725.
UDP-glucose <=> UDP-alpha-D-galactose (R00291, EC 5.1.3.2). Catalysed by UDP-glucose 4-epimerase: galE (ET471_03740).
D-Glucose 1-phosphate => ADP-glucose. ATP + D-Glucose 1-phosphate <=> Diphosphate + ADP-glucose (R00948, EC 2.7.7.27). Catalysed by glucose-1-phosphate adenylyltransferase: glgC (ET471_12840).
alpha-D-Glucose 6-phosphate <=> D-Fructose 6-phosphate (R13199, EC 5.3.1.9). Catalysed by glucose-6-phosphate isomerase: ET471_06300.

Name of this pathway: Biosynthesis of nucleotide sugars - Xylanimonas protaetiae
KEGG pathway xya01250
Class: Pathway map

## Modules complete in this genome
UDP-Glc biosynthesis, Glc => UDP-Glc (M00549)
dTDP-L-Rha biosynthesis, Glc-1P => dTDP-L-Rha (M00793)
UDP-GlcNAc biosynthesis, prokaryotes, Fru-6P => UDP-GlcNAc (M00909)
UDP-MurNAc biosynthesis, Fru-6P => UDP-MurNAc (M00995)
